Carbohydrates and related molecules in an organism or community that the file does not name
Subsystem of SRR9205875.asm1 (Gibbons-Lab/2021_microbiome_course_data), a genome-scale metabolic model of an organism or community that the file does not name. It holds 12 reactions and 9 genes.
The model file names no subsystems; reactions are grouped by the subsystem or pathway that their identifiers have in BiGG, VMH, KEGG or MetaCyc, so a group may be only a fragment of its pathway.

reaction | equation | compartment | EC | gene rule | PMID
ALDD3: Aldehyde dehydrogenase  propanal  NAD | H2O + NAD+ + Propanal → 2 H+ + NADH + Propionate (n-C3:0) | cytosol | - | k141_905_1 | -
ALDD31_1: Aldehyde dehydrogenase  aminoacetaldehyde  NAD | Aminoacetaldehyde C2H5NO + H2O + NAD+ → Glycine + 2 H+ + NADH | cytosol | - | k141_905_1 | -
ALDD6: Aldehyde dehydrogenase  hexanal  NAD | H2O + Hexanal + NAD+ → 2 H+ + Hexanoate (n-C6:0) + NADH | cytosol | 1.2.1.3, 1.2.1.36, 1.2.1.48, 1.2.1.5 | k141_905_1 | -
ARABRr: Arabinose reductase | L-Arabinose + H+ + NADPH ⇌ L Arabinitol + NADP+ | cytosol | 1.1.1.2, 1.1.1.21 | k141_492_2 | -
GALCTD_1: Galactarate dehydratase | D Galactarate → 5 Dehydro 4 deoxy D glucarate + H2O | cytosol | 4.2.1.42 | k141_404_158 | -
GLCRAL_1: 5 dehydro 4 deoxyglucarate aldolase | 5 Dehydro 4 deoxy D glucarate → 2 Hydroxy 3 oxopropanoate + Pyruvate | cytosol | 4.1.2.20 | - | -
HOXPRx: 2 hydroxy 3 oxopropionate reductase  NAD | (R)-Glycerate + NAD+ ⇌ 2 Hydroxy 3 oxopropanoate + H+ + NADH | cytosol | 1.1.1.60 | - | -
INSCR: Inositol catabolic reactions  lumped | 2-Inosose + ATP → ADP + Dihydroxyacetone phosphate + 2 H+ + Malonate semialdehyde | cytosol | - | k141_1589_8 | -
LAAF: Alpha N arabinofuranosidase | Alpha L Arabinan + 3 H2O → 3 L-Arabinose | extracellular space | - | k141_1455_130 or k141_325_3 | -
MLTG6: Maltodextrin glucosidase  dextrin | Dextrin + 2 H2O → 2 D-Glucose | cytosol | - | k141_733_3 | -
PGMT_B: B phosphoglucomutase | Beta D glucose 6 phosphate ⇌ Beta D Glucose 1 phosphate | cytosol | 5.4.2.6 | k141_1549_65 | -
SUCD5_BS: Succinate dehydrogenase | FADH2 [cytosol] + 2 H+ [extracellular space] + Menaquinone 7 [cytosol] → FAD [cytosol] + 2 H+ [cytosol] + Menaquinol 7 [cytosol] | several | - | k141_214_16 | -

Genes: k141_905_1, k141_492_2, k141_404_158, k141_1589_8, k141_1455_130, k141_325_3, k141_733_3, k141_1549_65, k141_214_16